A KEGG organism pathway
Organism: Klebsiella pneumoniae subsp. pneumoniae KPNIH10 (Prokaryotes > Bacteria > Enterobacteria > Klebsiella)
The steps and any description are KEGG's general ones. This genome's genes are matched to them by orthology.

Reactions:
- Benzoyl phosphate => Benzoate. Benzoyl phosphate + H2O <=> Benzoate + Orthophosphate (R01421, EC 3.6.1.7). Catalysed by acylphosphatase: KPNIH10_09405.
- 4-Hydroxybenzaldehyde => 4-Hydroxybenzoate. 4-Hydroxybenzaldehyde + NAD+ + H2O <=> 4-Hydroxybenzoate + NADH + H+ (R01293, EC 1.2.1.28). Catalysed by benzaldehyde dehydrogenase (NAD): KPNIH10_14285.
- Benzaldehyde => Benzoate. Benzaldehyde + NAD+ + H2O <=> Benzoate + NADH + H+ (R01419, EC 1.2.1.28). Catalysed by benzaldehyde dehydrogenase (NAD): KPNIH10_14285.
- Phenol => 4-Hydroxybenzoate. 4-Hydroxybenzoate <=> Phenol + CO2 (R01238, EC 4.1.1.61). Catalysed by vanillate/4-hydroxybenzoate decarboxylase subunit C: KPNIH10_20780; flavin prenyltransferase: KPNIH10_18390, KPNIH10_20785; vanillate/4-hydroxybenzoate decarboxylase subunit D: KPNIH10_20775.
- Crotonoyl-CoA => (S)-3-Hydroxybutanoyl-CoA. (S)-3-Hydroxybutanoyl-CoA <=> Crotonoyl-CoA + H2O (R03026, EC 4.2.1.17). Catalysed by enoyl-CoA hydratase: KPNIH10_11885.
- Gallate => 1,2,3-Trihydroxybenzene. Gallate <=> 1,2,3-Trihydroxybenzene + CO2 (R03247, EC 4.1.1.59). Catalysed by gallate decarboxylase subunit C: KPNIH10_10155.
- Gallate => (1E)-4-Oxobut-1-ene-1,2,4-tricarboxylate. Gallate + Oxygen <=> (1E)-4-Oxobut-1-ene-1,2,4-tricarboxylate (R09565, EC 1.13.11.57). Catalysed by gallate dioxygenase: KPNIH10_25945.

This pathway is Aminobenzoate degradation - Klebsiella pneumoniae subsp. pneumoniae KPNIH10.
KEGG pathway kpc00627
Class: Metabolism > Xenobiotics biodegradation and metabolism
